One subsystem of KBase model GCF_000020385.1, a genome-scale metabolic model of Trichlorobacter lovleyi SZ: 7 reactions and 12 genes.
The model file names no subsystems; reactions are grouped by the subsystem or pathway that their identifiers have in BiGG, VMH, KEGG or MetaCyc, so a group may be only a fragment of its pathway.

- NAD + Glycerate <-> NADH + H+ + Tartronate semialdehyde in the cytosol. (R)-Glycerate:NAD+ oxidoreductase (EC 1.1.1.60), encoded by GLOV_RS06525.
- NADP + Glycerate <-> NADPH + H+ + Tartronate semialdehyde in the cytosol. (R)-Glycerate:NADP+ oxidoreductase (EC 1.1.1.60), encoded by GLOV_RS06525.
- H2O + NAD + Glyoxalate <-> NADH + 2 H+ + Oxalate in the cytosol. aldehyde dehydrogenase (glyoxylate, NAD), encoded by GLOV_RS04485.
- 2 H2O2 -> 2 H2O + O2 in the cytosol. hydrogen-peroxide:hydrogen-peroxide oxidoreductase (EC 1.11.1.21, 1.11.1.6), encoded by GLOV_RS08895.
- NAD + Formate -> NADH + CO2 in the cytosol. Formate:NAD+ oxidoreductase (EC 1.17.1.9, 1.2.1.2), encoded by (GLOV_RS08475 and GLOV_RS08820) or (GLOV_RS05660 and GLOV_RS05735 and GLOV_RS04575 and GLOV_RS04420 and GLOV_RS07120 and GLOV_RS17560 and GLOV_RS04600).
- NADH + CO2 + NH3 + 5-10-Methylenetetrahydrofolate -> NAD + Glycine + Tetrahydrofolate in the cytosol. glycine synthase (EC 1.4.4.2, 1.8.1.4, 2.1.2.10), no gene assigned.
- CO2 + Glycolaldehyde -> H+ + Hydroxypyruvate in the cytosol. hydroxypyruvate carboxy-lyase (glycolaldehyde-forming) (EC 4.1.1.40), no gene assigned.

Genes: GLOV_RS06525, GLOV_RS04485, GLOV_RS08895, GLOV_RS08475, GLOV_RS08820, GLOV_RS05660, GLOV_RS05735, GLOV_RS04575, GLOV_RS04420, GLOV_RS07120, GLOV_RS17560, GLOV_RS04600

Subsystem: Glyoxylate and dicarboxylate metabolism